One subsystem of AGORA2 Streptococcus agalactiae CCUG 37430, a genome-scale metabolic model of Streptococcus agalactiae CCUG 37430, version 2.01: 6 reactions and 6 genes.

1. Pyridoxine biosynthesis glutamine amidotransferase, EC 2.4.2.-
   Glyceraldehyde 3-phosphate + L-glutamine + D-ribulose 5-phosphate(2-) → L-glutamate + 3 H2O + H+ + phosphate + Pyridoxal 5-phosphate  (cytosol)
   MetaNetX MNXR79873

2. O-Phospho-4-hydroxy-L-threonine:2-oxoglutarate aminotransferase, EC 2.6.1.52
   L-glutamate + 2-Oxo-3-hydroxy-4-phosphobutanoate ⇌ 2-Oxoglutarate + O-Phospho-4-hydroxy-L-threonine  (cytosol)
   Genes: 1154810.3.752.peg
   MetaNetX MNXR32039

3. 4-Hydroxy-L-threonine synthase, EC 4.2.3.1
   H2O + O-Phospho-4-hydroxy-L-threonine → 4-Hydroxy-L-threonine + phosphate  (cytosol)
   Genes: WP_001029133.1 or SAG0058_RS118765
   MetaNetX MNXR239

4. Pyridoxamine Kinase, EC 2.7.1.35
   ATP + Pyridoxamine → ADP + H+ + Pyridoxamine 5-phosphate  (cytosol)
   Genes: WP_001220331.1 or SAG0058_RS111290
   Rhea 25107; KEGG R02493; MetaNetX MNXR103357

5. Pyridoxal Kinase, EC 2.7.1.35
   ATP + Pyridoxal → ADP + H+ + Pyridoxal 5-phosphate  (cytosol)
   Genes: 1154810.3.1823_12.peg
   Rhea 10227; KEGG R00174; MetaNetX MNXR103361

6. Pyridoxine Kinase, EC 2.7.1.35
   ATP + Pyridoxine → ADP + H+ + Pyridoxine 5-phosphate  (cytosol)
   Genes: SAG0058_RS111290 or WP_001220331.1
   Rhea 25111; KEGG R01909; MetaNetX MNXR103362

Subsystem: Vitamin B6 metabolism